3-hydroxypropanoate cycle in an organism or community that the file does not name
Subsystem of L_lactis_310 (DriesClose/Validation-PaRMMoSaHN), a genome-scale metabolic model of an organism or community that the file does not name. It holds 3 reactions and 4 genes.

- Acetyl-CoA + carboxybiotin → Malonyl-CoA + BIOT in the cytosol. Acetyl-CoA carbon-dioxide ligase (EC 2.1.3.15), encoded by MAHDIM_04645 and MAHDIM_04650.
- ATP + H2CO3 + Holo-[carboxylase] → Phosphate + H+ + ADP + Carboxybiotin-carboxyl-carrier protein in the cytosol. biotin-carboxyl-carrier-protein:carbon-dioxide ligase (ADP-forming) (EC 6.3.4.14), encoded by MAHDIM_03765 or MAHDIM_04640.
- Acetyl-CoA + Carboxybiotin-carboxyl-carrier protein → Malonyl-CoA + Holo-[carboxylase] in the cytosol. Acetyl-CoA:carbon-dioxide ligase (ADP-forming) (EC 2.1.3.15), encoded by MAHDIM_04645 and MAHDIM_04650.

Genes: MAHDIM_04645, MAHDIM_04650, MAHDIM_03765, MAHDIM_04640